Amino sugar and nucleotide sugar metabolism in Rubrobacter radiotolerans
Subsystem of KBase model GCF_000661895.1, a genome-scale metabolic model of Rubrobacter radiotolerans. It holds 8 reactions and 13 genes.
The model file names no subsystems; reactions are grouped by the subsystem or pathway that their identifiers have in BiGG, VMH, KEGG or MetaCyc, so a group may be only a fragment of its pathway.

1. N-Acetyl-D-glucosamine-6-phosphate amidohydrolase (rxn01484_c0), EC 3.5.1.25
   H2O + N-Acetyl-D-glucosamine 6-phosphate ⇌ Acetate + D-Glucosamine phosphate  (cytosol)
   Genes: RRADSPS_RS11215
   KEGG R02059

2. D-Glucosamine 1-phosphate 1,6-phosphomutase (rxn01485_c0), EC 5.4.2.10
   D-Glucosamine1-phosphate ⇌ D-Glucosamine phosphate  (cytosol)
   Genes: RRADSPS_RS09610
   KEGG R02060

3. UDP-6-sulfo-6-deoxyglucose sulfohydrolase (rxn04027_c0), EC 3.13.1.1
   UDP-glucose + Sulfite ⇌ H2O + UDP-6-sulfoquinovose  (cytosol)
   Genes: RRADSPS_RS06355
   KEGG R05775

4. UDP-N-acetylmuramate:NADP+ oxidoreductase (rxn02285_c0), EC 1.1.1.158, 1.3.1.98
   NADP + UDP-MurNAc ⇌ NADPH + H+ + UDP-N-acetylglucosamine enolpyruvate  (cytosol)
   Genes: RRADSPS_RS12375
   KEGG R03192

5. Phosphoenolpyruvate:UDP-N-acetyl-D-glucosamine 1-carboxyvinyl-transferase (rxn00461_c0), EC 2.5.1.7
   UDP-N-acetylglucosamine + Phosphoenolpyruvate ⇌ Phosphate + UDP-N-acetylglucosamine enolpyruvate  (cytosol)
   Genes: RRADSPS_RS07950
   KEGG R00660

6. Acetyl-CoA:D-glucosamine-1-phosphate N-acetyltransferase (rxn03638_c0), EC 2.3.1.157
   Acetyl-CoA + D-Glucosamine1-phosphate → CoA + H+ + N-Acetyl-D-glucosamine1-phosphate  (cytosol)
   Genes: RRADSPS_RS03900
   KEGG R05332

7. UTP:N-acetyl-alpha-D-glucosamine-1-phosphate uridylyltransferase (rxn00293_c0), EC 2.7.7.23
   UTP + N-Acetyl-D-glucosamine1-phosphate ⇌ PPi + UDP-N-acetylglucosamine  (cytosol)
   Genes: RRADSPS_RS03900
   KEGG R00416

8. UDP-N-acetyl-D-glucosamine 4-epimerase (rxn00295_c0), EC 5.1.3.2, 5.1.3.7
   UDP-N-acetylglucosamine ⇌ UDP-N-acetyl-D-galactosamine  (cytosol)
   Genes: RRADSPS_RS11025 and RRADSPS_RS13540 and RRADSPS_RS14065 and RRADSPS_RS04225 and RRADSPS_RS11800 and RRADSPS_RS09175 and RRADSPS_RS04160
   KEGG R00418